Valine, leucine and isoleucine degradation - Bradyrhizobium japonicum USDA 6
KEGG pathway bju00280
Organism: Bradyrhizobium japonicum USDA 6 (Prokaryotes > Bacteria > Alphaproteobacteria > Bradyrhizobium)
The steps and any description are KEGG's general ones. This genome's genes are matched to them by orthology.
Only part of this genome's gene assignments is listed here.
Class: Metabolism > Amino acid metabolism

## Propanoyl-CoA metabolism, propanoyl-CoA => succinyl-CoA (module M00741, complete in this genome)
Step 1: Propanoyl-CoA => (S)-Methylmalonyl-CoA. ATP + Propanoyl-CoA + HCO3- <=> ADP + Orthophosphate + (S)-Methylmalonyl-CoA (R01859, EC 6.4.1.3). Catalysed by propionyl-CoA carboxylase alpha subunit: BJ6T_45140; propionyl-CoA carboxylase beta subunit: BJ6T_44330.
Step 2: (S)-Methylmalonyl-CoA <=> (R)-Methylmalonyl-CoA. (R)-Methylmalonyl-CoA <=> (S)-Methylmalonyl-CoA (R02765, EC 5.1.99.1). Catalysed by methylmalonyl-CoA/ethylmalonyl-CoA epimerase: BJ6T_47870.
Step 3: (R)-Methylmalonyl-CoA <=> Succinyl-CoA (R00833, EC 5.4.99.2). Catalysed by methylmalonyl-CoA mutase: BJ6T_67080, BJ6T_67110.

## Leucine degradation, leucine => acetoacetate + acetyl-CoA (module M00036, partly present)
Step 1: L-Leucine <=> 4-Methyl-2-oxopentanoate. L-Leucine + 2-Oxoglutarate <=> 4-Methyl-2-oxopentanoate + L-Glutamate (R01090, EC 2.6.1.42). Catalysed by branched-chain amino acid aminotransferase: BJ6T_02480, BJ6T_18310.
Step 2: 4-Methyl-2-oxopentanoate + Enzyme N6-(lipoyl)lysine => [Dihydrolipoyllysine-residue (2-methylpropanoyl)transferase] S-(3-methylbutanoyl)dihydrolipoyllysine. Reaction R07601 then R07602.
Step 3: [Dihydrolipoyllysine-residue (2-methylpropanoyl)transferase] S-(3-methylbutanoyl)dihydrolipoyllysine => 3-Methylbutanoyl-CoA + Enzyme N6-(dihydrolipoyl)lysine. Reaction R04097.
Step 4: Enzyme N6-(dihydrolipoyl)lysine => Enzyme N6-(lipoyl)lysine. Enzyme N6-(dihydrolipoyl)lysine + NAD+ <=> Enzyme N6-(lipoyl)lysine + NADH + H+ (R07618, EC 1.8.1.4). Catalysed by dihydrolipoyl dehydrogenase: BJ6T_04180, BJ6T_49340.
Step 5: From the product of step 3: 3-Methylbutanoyl-CoA => 3-Methylcrotonyl-CoA. 3-Methylbutanoyl-CoA + FAD <=> 3-Methylcrotonyl-CoA + FADH2 (R04095, EC 1.3.8.7). Catalysed by acyl-CoA dehydrogenase: BJ6T_01530, BJ6T_09780, BJ6T_26260, BJ6T_43610, BJ6T_62040.
Step 6: 3-Methylcrotonyl-CoA => 3-Methylglutaconyl-CoA. ATP + 3-Methylcrotonyl-CoA + HCO3- <=> ADP + Orthophosphate + 3-Methylglutaconyl-CoA (R04138, EC 6.4.1.4). Catalysed by 3-methylcrotonyl-CoA carboxylase beta subunit: BJ6T_53670.
Step 7: 3-Methylglutaconyl-CoA <=> (S)-3-Hydroxy-3-methylglutaryl-CoA. (S)-3-Hydroxy-3-methylglutaryl-CoA <=> 3-Methylglutaconyl-CoA + H2O (R02085, EC 4.2.1.18). Catalysed by methylglutaconyl-CoA hydratase: BJ6T_01290.
Step 8: (S)-3-Hydroxy-3-methylglutaryl-CoA => Acetoacetate. (S)-3-Hydroxy-3-methylglutaryl-CoA <=> Acetyl-CoA + Acetoacetate (R01360, EC 4.1.3.4). Catalysed by hydroxymethylglutaryl-CoA lyase: BJ6T_53650, BJ6T_71570.

## Further reactions
- (S)-2-Methylbutanoyl-CoA => 2-Methylbut-2-enoyl-CoA. (S)-2-Methylbutanoyl-CoA + Acceptor <=> 2-Methylbut-2-enoyl-CoA + Reduced acceptor (R03172, EC 1.3.8.7). Catalysed by acyl-CoA dehydrogenase: BJ6T_01530, BJ6T_09780, BJ6T_26260, BJ6T_43610, BJ6T_62040.
- 2-Methylbut-2-enoyl-CoA => (2S,3S)-3-Hydroxy-2-methylbutanoyl-CoA. (2S,3S)-3-Hydroxy-2-methylbutanoyl-CoA <=> 2-Methylbut-2-enoyl-CoA + H2O (R04204, EC 4.2.1.17). Catalysed by enoyl-CoA hydratase: BJ6T_67310; 3-hydroxyacyl-CoA dehydrogenase / enoyl-CoA hydratase / 3-hydroxybutyryl-CoA epimerase: BJ6T_74090, BJ6T_87130.
- (2S,3S)-3-Hydroxy-2-methylbutanoyl-CoA <=> 2-Methylacetoacetyl-CoA. (2S,3S)-3-Hydroxy-2-methylbutanoyl-CoA + NAD+ <=> 2-Methylacetoacetyl-CoA + NADH + H+ (R04203, EC 1.1.1.35). Catalysed by 3-hydroxyacyl-CoA dehydrogenase / enoyl-CoA hydratase / 3-hydroxybutyryl-CoA epimerase: BJ6T_74090, BJ6T_87130.
- Acetyl-CoA <=> Acetoacetyl-CoA. 2 Acetyl-CoA <=> CoA + Acetoacetyl-CoA (R00238, EC 2.3.1.9). Catalysed by acetyl-CoA C-acetyltransferase: BJ6T_02450, BJ6T_15350, BJ6T_19080, BJ6T_35290, BJ6T_44530, BJ6T_58870, BJ6T_59120, BJ6T_68310, BJ6T_74100, BJ6T_84410, BJ6T_87120.
- 2-Methylpropanoyl-CoA => 2-Methylprop-2-enoyl-CoA. 2-Methylpropanoyl-CoA + Acceptor <=> 2-Methylprop-2-enoyl-CoA + Reduced acceptor (R02661, EC 1.3.8.7). Catalysed by acyl-CoA dehydrogenase: BJ6T_01530, BJ6T_09780, BJ6T_26260, BJ6T_43610, BJ6T_62040.
- 2-Methylprop-2-enoyl-CoA => (S)-3-Hydroxyisobutyryl-CoA. 2-Methylprop-2-enoyl-CoA + H2O <=> (S)-3-Hydroxyisobutyryl-CoA (R04224, EC 4.2.1.17). Catalysed by enoyl-CoA hydratase: BJ6T_67310; 3-hydroxyacyl-CoA dehydrogenase / enoyl-CoA hydratase / 3-hydroxybutyryl-CoA epimerase: BJ6T_74090, BJ6T_87130.
- (S)-Methylmalonate semialdehyde => Methylmalonate. (S)-Methylmalonate semialdehyde + NAD+ + H2O <=> Methylmalonate + NADH + H+ (R03869, EC 1.2.1.3). Catalysed by aldehyde dehydrogenase (NAD+): BJ6T_16890, BJ6T_39500, BJ6T_60890, BJ6T_69460.
- Methylmalonate => (R)-Methylmalonyl-CoA. Methylmalonate + CoA + ATP <=> (R)-Methylmalonyl-CoA + AMP + Diphosphate (R03383, EC 6.2.1.-). Catalysed by malonyl-CoA/methylmalonyl-CoA synthetase: BJ6T_04800.
- 3-Methylcrotonyl-CoA <=> 3-Hydroxyisovaleryl-CoA. 3-Hydroxyisovaleryl-CoA <=> 3-Methylcrotonyl-CoA + H2O (R04137, EC 4.2.1.17). Catalysed by enoyl-CoA hydratase: BJ6T_67310; 3-hydroxyacyl-CoA dehydrogenase / enoyl-CoA hydratase / 3-hydroxybutyryl-CoA epimerase: BJ6T_74090, BJ6T_87130.
- Acetoacetate => Acetoacetyl-CoA. ATP + Acetoacetate + CoA <=> AMP + Diphosphate + Acetoacetyl-CoA (R01357, EC 6.2.1.16). Catalysed by acetoacetyl-CoA synthetase: BJ6T_50610.
- L-Valine <=> 3-Methyl-2-oxobutanoic acid. L-Valine + 2-Oxoglutarate <=> 3-Methyl-2-oxobutanoic acid + L-Glutamate (R01214, EC 2.6.1.42). Catalysed by branched-chain amino acid aminotransferase: BJ6T_02480, BJ6T_18310.
- 2-Methyl-3-oxopropanoate => Propanoyl-CoA. 2-Methyl-3-oxopropanoate + CoA + NAD+ <=> Propanoyl-CoA + CO2 + NADH + H+ (R00922, EC 1.2.1.27). Catalysed by malonate-semialdehyde dehydrogenase (acetylating) / methylmalonate-semialdehyde dehydrogenase: BJ6T_58820.
- L-Isoleucine <=> (S)-3-Methyl-2-oxopentanoic acid. L-Isoleucine + 2-Oxoglutarate <=> (S)-3-Methyl-2-oxopentanoic acid + L-Glutamate (R02199, EC 2.6.1.42). Catalysed by branched-chain amino acid aminotransferase: BJ6T_02480, BJ6T_18310.

## Modules complete in this genome
- Propanoyl-CoA metabolism, propanoyl-CoA => succinyl-CoA (M00741)
